One subsystem of iDT1278_n (alexander-alleman/Azotobactervinelandii_metabolicmodel), a genome-scale metabolic model of an organism or community that the file does not name: 4 reactions and 7 genes.
The model file names no subsystems; reactions are grouped by the subsystem or pathway that their identifiers have in BiGG, VMH, KEGG or MetaCyc, so a group may be only a fragment of its pathway.

1. 1,3-propanediol dehydrogenase, EC 1.1.1.202
   H+ + 3-Hydroxypropanal + Nicotinamide adenine dinucleotide - reduced → Nicotinamide adenine dinucleotide + 1,3-Propanediol  (cytosol)
   Genes: Avin_07980

2. Inositol 2-dehydrogenase, EC 1.1.1.18
   Nicotinamide adenine dinucleotide + Myo-Inositol → H+ + Nicotinamide adenine dinucleotide - reduced + 2-Inosose  (cytosol)
   Genes: Avin_50110

3. 3-oxoacid CoA-transferase (Succinyl-CoA: acetoacetate), EC 2.8.3.5
   Acetoacetate + Succinyl-CoA ⇌ Acetoacetyl-CoA + Succinate  (cytosol)
   Genes: (Avin_17560 and Avin_17570) or (Avin_51590 and Avin_51600)

4. Pyruvate,phosphate dikinase., EC 2.7.9.1
   Phosphate + ATP + Pyruvate → Phosphoenolpyruvate + H+ + Diphosphate + AMP  (cytosol)
   Genes: Avin_17850

Subsystem: Central Metabolism